Biomass Pathway in an organism or community that the file does not name
Subsystem of model_spneumoniaeR6 (BioSystemsUM/biomeneco), a genome-scale metabolic model of an organism or community that the file does not name. It holds 13 reactions and 8 genes.

reaction | equation | compartment | EC | gene rule | PMID
Lipid_entity__in: 0.009696Diglucosyldiacylglycerol+0.0136Cardiolipin+0.006048Phosphatidylglycerol+0.00126monoglucosyl-diacylglycerol=>Lipid | 0.422465 Cardiolipin + 0.301192 Diglucosyl-diacylglycerol + 0.0397614 3-D-Glucosyl-1,2-diacylglycerol + 0.187872 Phosphatidylglycerol -> Lipid | inlasmic | - | - | -
Biomass_assembly_C3__in: Biomass assembly equation | 0.59 e-Protein + 0.26 e-CellWall + 0.03016 Lipoteichoic acid + 0.00867 e-DNA + 0.04034 e-RNA + 0.01282 Lipid + 0.058 e-Cofactor -> Biomass | inlasmic | - | - | -
Biomass_C3__in: Biomass_growth | 63 H2O [inlasmic] + Biomass [inlasmic] + 63 ATP [inlasmic] -> Biomass [outacellular] + 63 Orthophosphate [inlasmic] + 63 ADP [inlasmic] | several | - | - | -
ATP_m__in: ATP+H2O=>ADP+Pi | H2O + ATP -> Orthophosphate + ADP | inlasmic | - | - | -
Teichoic_Acid__in: 0.1741Ribitol-phosphate+0.3483UDP-GalNAc+0.3234Choline-phosphate+0.1542alpha-D-Glucose=>1TeichoicAcid+0.3483UDP+0.1542Orthophosphate | 0.3483 UDP-N-acetyl-D-galactosamine + 0.3234 Choline phosphate + 0.1542 alpha-D-Glucose 6-phosphate + 0.1741 D-Ribitol 5-phosphate -> 0.3483 UDP + 0.1542 Orthophosphate + Teichoic acid | inlasmic | - | - | -
Cell_wall__cytmem: 0.2708[GlcNAc-(1->4)-Mur2Ac(oyl-L-Ala-g-D-Glu-L-Lys-D-Ala-D-Ala)]n-diphosphoundecaprenol+1.1475TeichoicAcid=>1.0e-Cellwall | 0.1947 [GlcNAc-(1->4)-Mur2Ac(oyl-L-Ala-g-D-Glu-L-Lys-D-Ala-D-Ala)]n-diphosphoundecaprenol + 2.1973 Teichoic acid -> e-CellWall | inlasmic | - | pbp1b [spr1909] and spr0776 and spr0540 and spr0304 and spr0541 and pbp2a [spr1823] and pbpA [spr0329] and spr0544 | -
Protein__in: 0.1716224050692187L-Histidine+0.5529199252128812L-Serine+0.08276728785971742L-Tryptophane+0.3620823366872725Glutamine+0.9113012242061165L-Leucyl-tRNA+0.41489387863974053L-Phenylalanyl-tRNA(Phe)+0.6510049772430228L-Alanyl-tRNA+0.5859573514857782Glycyl-tRNA(Gly)+0.6482405286797214L-Isoleucyl-tRNA(Ile)+0.39308041565937335L-Asparaginyl-tRNA(Asn)+0.6455365052216288L-Glutamyl-tRNA(Glu)+0.6185718020222135L-Valyl-tRNA(Val)+0.29424004981412216L-Prolyl-tRNA(Pro)+0.48335552284128086L-Threonyl-tRNA(Thr)+0.4891563329413231L-Aspartyl-tRNA(Asp)+0.36561720534198583L-Arginyl-tRNA(Arg)+0.22346714533834633L-Methionyl-tRNA+0.6121969534226881L-Lysyl-tRNA+0.34046525529883387L-Tyrosyl-tRNA(Tyr)+0.054020044056643436L-Cysteinyl-tRNA(Cys)=>0.5859573514857782tRNA(Gly)+0.6455365052216288tRNA(Glu)+0.9113012242061165tRNA(Leu)+0.4891563329413231tRNA(Asp)+1e-Protein+0.22346714533834633tRNA(Met)+0.5529199252128812tRNA(Ser)+0.48335552284128086tRNA(Thr)+0.6510049772430228tRNA(ala)+0.41489387863974053tRNA(Phe)+0.29424004981412216tRNA(Pro)+0.3620823366872725tRNA(Gln)+0.34046525529883387tRNA(Tyr)+0.6121969534226881tRNA(Lys)+0.39308041565937335tRNA(Asn)+0.6185718020222135tRNA(Val)+0.054020044056643436tRNA(Cys)+0.6482405286797214tRNA(Ile)+0.36561720534198583tRNA(Arg)+0.08276728785971742tRNA(Trp)+0.1716224050692187tRNA(His)+8.90049714704191H2O | 0.618572 L-Valine + 0.171622 L-Histidine + 0.362082 L-Glutamine + 0.612197 L-Lysine + 0.340465 L-Tyrosine + 0.585957 Glycine + 0.39308 L-Asparagine + 0.05402 L-Cysteine + 0.223467 L-Methionine + 0.29424 L-Proline + 0.489156 L-Aspartate + 0.0827673 L-Tryptophan + 0.911301 L-Leucine + 0.365617 L-Arginine + 0.651005 L-Alanine + 0.483356 L-Threonine + 0.414894 L-Phenylalanine + 0.648241 L-Isoleucine + 0.55292 L-Serine + 0.645537 L-Glutamate -> 8.9005 H2O + e-Protein | inlasmic | - | - | -
e_Cofactor__in: FMN+NAD+CoA+THF+Pyridoxalphosphate+Thiaminediphosphate+SAM+NADP+Riboflavin+FAD+5-MT+10-FT+Biotin+Cadaverine+Putrescine+Spermidine+Spermine=>1.0e-Cofactor | 0.1321 Tetrahydrofolate + 0.079 NADP+ + 0.0749 FAD + 0.0766 CoA + 0.1563 Riboflavin + 0.238 Pyridoxal phosphate + 0.5757 Cadaverine + 0.405 Spermidine + 0.128 5-Methyltetrahydrofolate + 0.0885 NAD+ + 0.1383 Thiamin diphosphate + 0.1476 S-Adenosyl-L-methionine + 0.6673 Putrescine + 0.1289 FMN + 0.1242 10-Formyltetrahydrofolate + 0.2907 Spermine + 0.2408 Biotin -> e-Cofactor | inlasmic | - | - | -
e_DNA__in: 0.9744577478875543dTTP+0.6447034016933807dGTP+0.6409242734379085dCTP+0.9769681688001178dATP=>3.237053591818961PPI+1e-DNA | 0.640924 dCTP + 0.976968 dATP + 0.644703 dGTP + 0.974458 dTTP -> e-DNA + 3.23705 Diphosphate | inlasmic | - | - | -
Acyl__ACP__biosynthesis__in: 0.2941hexadecanoyl-[acyl-carrierprotein]+0.0913myristoyl-[acyl-carrierprotein]+0.1457octadecanoyl-[acyl-carrierprotein]+0.0061tetradecenoyl-[acyl-carrierprotein]+0.027hexadecenoyl-[acyl-carrierprotein]+0.4359octadecenoyl-[acyl-carrierprotein]=>Acyl-[acyl-carrierprotein] | 0.049 Octadecanoyl-[acyl-carrier protein] + 0.115 (2E)-Octadecenoyl-[acp] + 0.479 Hexadecanoyl-[acp] + 0.109 Tetradecanoyl-[acp] + 0.055 Dodecanoyl-[acyl-carrier protein] + 0.193 trans-Hexadec-2-enoyl-[acp] -> Acyl-[acyl-carrier protein] | inlasmic | - | - | -
Fatty_acid__in: 1Acyl-ACP+500H20=>1Fattyacid+500ACP | H2O + Acyl-[acyl-carrier protein] -> Acyl-carrier protein + Fatty acid | inlasmic | - | - | -
Lipoteichoic_Acid__in: 0.0370Glycerol+0.0741Fattyacid+0.1481Ribitol-phosphate+0.3333UDP-GalNAc+0.2222Choline-phosphate+0.1852alpha-D-Glucose6-phosphate=>1TeichoicAcid+0.3333UDP+0.7891Orthophosphate | 0.1792 Glycerol + 1.6124 UDP-N-acetyl-D-galactosamine + 1.0749 Choline phosphate + 0.7891 alpha-D-Glucose 6-phosphate + 0.7166 D-Ribitol 5-phosphate + 0.3583 Fatty acid -> Lipoteichoic acid + 1.6124 UDP + 0.7891 Orthophosphate | inlasmic | - | - | -
e_RNA__in: 0.8065821427536253ATP+0.6500803664605193CTP+0.7002535840059643UTP+0.9318578093593387GTP=>3.0887739025794474PPI+1e-RNA | 0.806582 ATP + 0.931858 GTP + 0.65008 CTP + 0.700254 UTP -> e-RNA + 3.08877 Diphosphate | inlasmic | - | - | -

Genes: pbp1b, spr0776, spr0540, spr0304, spr0541, pbp2a, pbpA, spr0544